EMBL GEMs Rhodopseudomonas palustris CGA009: NAD Metabolism
Organism: Rhodopseudomonas palustris CGA009
4 reactions and 3 genes.
The model file names no subsystems; reactions are grouped by the subsystem or pathway that their identifiers have in BiGG, VMH, KEGG or MetaCyc, so a group may be only a fragment of its pathway.

reaction | equation | compartment | EC | gene rule | PMID
Nicotinate-mononucleotide adenylyltransferase | ATP + Deamino-NAD+ + L-Glutamine + H2O → AMP + L-Glutamate + H+ + NAD+ + Diphosphate | cytosol | 6.3.5.1 | I8G32_RS10165 | -
Nicotinamide ribonucleotide phosphohydrolase | H2O + NMN → Phosphate + N Ribosylnicotinamide C11H15N2O5 | cytosol | 3.1.3.5 | sucC or soxB | -
Nucleotide phosphatase | H+ + Nicotinate + Alpha-D-Ribose 1-phosphate → Phosphate + Nicotinate D-ribonucleoside | cytosol | 2.4.2.1 | - | -
Nicotinate D-ribonucleotide synthase (ATP) | ATP + Nicotinate D-ribonucleoside → ADP + H+ + Nicotinate D-ribonucleotide | cytosol | 2.7.1.173 | sucC or soxB | -

Genes: I8G32_RS10165, sucC, soxB